2025039.0 (lanl/friendlyNets): Biotin metabolism
Organism: Pseudolactococcus reticulitermitis
5 reactions and 2 genes.
The model file names no subsystems; reactions are grouped by the subsystem or pathway that their identifiers have in BiGG, VMH, KEGG or MetaCyc, so a group may be only a fragment of its pathway.

1. Biotin:CoA ligase (AMP-forming) (rxn00792_c0), EC 6.2.1.11, 6.3.4.10, 6.3.4.11
   BIOT + ATP → Biotinyl-5-AMP + PPi  (cytosol)
   Genes: WP_094784095.1 or WP_094783749.1

2. pimelyl-[acyl-carrier protein] methyl ester hydrolase (rxn16573_c0), EC 3.1.1.85
   O-[S-(6-methoxycarbonylhexanoyl)pantetheine-4'-phosphoryl]-L-serine(1-) residue + H2O → Methanol + 7-Hydroxy-7-oxoheptanoyl-[acyl-carrier protein]  (cytosol)

3. RXN-11484 (rxn21864_c0), EC 2.3.1.47
   L-Alanine + H+ + 7-Hydroxy-7-oxoheptanoyl-[acyl-carrier protein] → CO2 + 8-Amino-7-oxononanoate + ACP  (cytosol)

4. S-Adenosyl-L-methionine:8-amino-7-oxononanoate aminotransferase (rxn02312_c0), EC 2.6.1.62
   8-Amino-7-oxononanoate + S-Adenosyl-L-methionine → 7-8-Diaminononanoate + S-Adenosyl-4-methylthio-2-oxobutanoate  (cytosol)

5. 7,8-Diaminononanoate:carbon-dioxide cyclo-ligase (rxn02277_c0), EC 6.3.3.3
   ATP + CO2 + 7-8-Diaminononanoate → ADP + Phosphate + 3 H+ + Dethiobiotin  (cytosol)